Cardiolipin Biosynthesis CL(i-14:0/a-15:0/a-17:0/i-17:0) (SMP0061221, PW062172)

Organism: Homo sapiens
Category: Disease

Summary:
Cardiolipin (CL) is an important component of the inner mitochondrial membrane where it constitutes about 20% of the total lipid composition. It is essential for the optimal function of numerous enzymes that are involved in mitochondrial energy metabolism. (Wikipedia) Cardiolipin biosynthesis occurs mainly in the mitochondria, but there also exists an alternative synthesis route for CDP-diacylglycerol that takes place in the endoplasmic reticulum. This second route may supplement this pathway. All membrane-localized enzymes are coloured dark green in the image. First, dihydroxyacetone phosphate (or glycerone phosphate) from glycolysis is used by the cytosolic enzyme glycerol-3-phosphate dehydrogenase [NAD(+)] to synthesize sn-glycerol 3-phosphate. Second, the mitochondrial outer membrane enzyme glycerol-3-phosphate acyltransferase esterifies an acyl-group to the sn-1 position of sn-glycerol 3-phosphate to form 1-acyl-sn-glycerol 3-phosphate (lysophosphatidic acid or LPA). Third, the enzyme 1-acyl-sn-glycerol-3-phosphate acyltransferase converts LPA into phosphatidic acid (PA or 1,2-diacyl-sn-glycerol 3-phosphate) by esterifying an acyl-group to the sn-2 position of the glycerol backbone. PA is then transferred to the inner mitochondrial membrane to continue cardiolipin synthesis. Fourth, magnesium-dependent phosphatidate cytidylyltransferase catalyzes the conversion of PA into CDP-diacylglycerol. Fifth, CDP-diacylglycerol--glycerol-3-phosphate 3-phosphatidyltransferase synthesizes phosphatidylglycerophosphate (PGP). Sixth, phosphatidylglycerophosphatase and protein-tyrosine phosphatase dephosphorylates PGP to form phosphatidylglycerol (PG). Last, cardiolipin synthase catalyzes the synthesis of cardiolipin by transferring a phosphatidyl group from a second CDP-diacylglycerol to PG. It requires a divalent metal cation cofactor. Newly synthesized cardiolipins undergo remodeling, a process carried out by the enzyme tafazzin. A mutated tafazzin gene disrupts this post-synthetic remodeling and causes Barth syndrome (BTHS), an X-linked human disease (PMID: 16973164). BTHS patients seem to lack acyl specificity and consequently, many potential cardiolipin species can exist (PMID: 16226238).

Steps:
1. NADH + Dihydroxyacetone phosphate + Hydrogen Ion => NAD + Glycerol 3-phosphate; catalysed by Glycerol-3-phosphate dehydrogenase [NAD(+)], cytoplasmic (GPD1)
2. Isotetradecanoyl-CoA + Glycerol 3-phosphate => Coenzyme A + LPA(i-14:0/0:0); catalysed by Glycerol-3-phosphate acyltransferase 1, mitochondrial (GPAM)
3. LPA(i-14:0/0:0) + Anteisopentadecanoyl-CoA => Coenzyme A + PA(i-14:0/a-15:0); catalysed by 1-acyl-sn-glycerol-3-phosphate acyltransferase epsilon (AGPAT5)
4. Cytidine triphosphate + PA(i-14:0/a-15:0) => CDP-DG(i-14:0/a-15:0) + Pyrophosphate; catalysed by Phosphatidate cytidylyltransferase 2 (CDS2); EC 2.7.7.41
5. CDP-DG(i-14:0/a-15:0) + Glycerol 3-phosphate => Cytidine monophosphate + PGP(i-14:0/a-15:0); catalysed by CDP-diacylglycerol--glycerol-3-phosphate 3-phosphatidyltransferase, mitochondrial (PGS1); EC 2.7.8.5
6. Water + PGP(i-14:0/a-15:0) => PG(i-14:0/a-15:0) + Phosphate; catalysed by Phosphatidylglycerophosphatase and protein-tyrosine phosphatase 1 (PTPMT1)
7. CDP-DG(a-17:0/i-17:0) + PG(i-14:0/a-15:0) => CL(i-14:0/a-15:0/a-17:0/i-17:0) + Cytidine monophosphate; catalysed by Cardiolipin synthase (CRLS1)

Linked pathways:
Glycolysis via Dihydroxyacetone phosphate

Proteins:
Phosphatidate cytidylyltransferase 2 (CDS2, O95674); Cardiolipin synthase (CRLS1, Q9UJA2); CDP-diacylglycerol--glycerol-3-phosphate 3-phosphatidyltransferase, mitochondrial (PGS1, Q32NB8); Glycerol-3-phosphate acyltransferase 1, mitochondrial (GPAM, Q9HCL2); Glycerol-3-phosphate dehydrogenase [NAD(+)], cytoplasmic (GPD1, P21695); Phosphatidylglycerophosphatase and protein-tyrosine phosphatase 1 (PTPMT1, Q8WUK0); 1-acyl-sn-glycerol-3-phosphate acyltransferase epsilon (AGPAT5, Q9NUQ2)

Metabolites:
Anteisopentadecanoyl-CoA; CDP-DG(a-17:0/i-17:0); CDP-DG(i-14:0/a-15:0); CL(i-14:0/a-15:0/a-17:0/i-17:0); Coenzyme A; Cytidine monophosphate; Cytidine triphosphate; Dihydroxyacetone phosphate; Glycerol 3-phosphate; Hydrogen Ion; Isotetradecanoyl-CoA; LPA(i-14:0/0:0); NAD; NADH; PA(i-14:0/a-15:0); PG(i-14:0/a-15:0); PGP(i-14:0/a-15:0); Phosphate; Pyrophosphate; Water

References:
PMID 16678169, PMID 21173190, PMID 22409430, PMID 18238778, PMID 16460752, PMID 24549054, PMID 7772607, PMID 14702039, PMID 17974005